One subsystem of iCW773_Jens_psilocybin (27410/group-assignment-2021-Group-13-Psilocybin-production-in-Corynebacterium-glutamicum), a genome-scale metabolic model of Corynebacterium glutamicum ATCC 13032: 23 reactions and 23 genes.
The model file names no subsystems; reactions are grouped by the subsystem or pathway that their identifiers have in BiGG, VMH, KEGG or MetaCyc, so a group may be only a fragment of its pathway.

1. aspartate carbamoyltransferase, EC 2.1.3.2
   L_Aspartate + Carbamoyl phosphate => N-CarbamoyL L aspartate + H+ + Phosphate  (cytosol)
   Genes: cg1816

2. dihydroorotase, EC 3.5.2.3
   (S)_Dihydroorotate + H2O <=> N-CarbamoyL L aspartate + H+  (cytosol)
   Genes: cg1816

3. CTP synthase (glutamine), EC 6.3.4.2
   ATP + L_Glutamine + H2O + UTP => ADP + CTP + L_Glutamate + 2 H+ + Phosphate  (cytosol)
   Genes: cg1606

4. dihydoorotic acid dehydrogenase (quinone8)
   (S)_Dihydroorotate + Ubiquinone-8 => Orotate + UbiquinoL_8  (cytosol)
   Genes: cg1713

5. orotate phosphoribosyltransferase, EC 2.4.2.10
   Orotidine 5'-phosphate + Diphosphate <=> Orotate + 5-Phospho-alpha_D_ribose 1_Diphosphate  (cytosol)
   Genes: cg3071

6. glutamine phosphoribosyldiphosphate amidotransferase, EC 2.4.2.14
   L_Glutamine + H2O + 5-Phospho-alpha_D_ribose 1_Diphosphate => L_Glutamate + Diphosphate + 5-Phospho Beta D ribosylamine  (cytosol)
   Genes: cg2857

7. phosphoribosylglycinamide synthase, EC 6.3.4.13
   ATP + Glycine + 5-Phospho Beta D ribosylamine => ADP + N1-(5-Phospho D ribosyl)glycinamide + H+ + Phosphate  (cytosol)
   Genes: cg2878

8. phosphoribosylglycinamide formyltransferase, EC 2.1.2.2
   10-Formyltetrahydrofolate + N1-(5-Phospho D ribosyl)glycinamide <=> N2-FormyL N1-(5-phospho D ribosyl)glycinamide + H+ + 5,6,7,8-Tetrahydrofolate  (cytosol)
   Genes: cg0983 and cg3054

9. phosphoribosylformylglycinamidine synthase, EC 6.3.5.3
   ATP + N2-FormyL N1-(5-phospho D ribosyl)glycinamide + L_Glutamine + H2O => ADP + 2-(Formamido)-N1-(5-phospho D ribosyl)acetamidine + L_Glutamate + H+ + Phosphate  (cytosol)
   Genes: cg2862 and cg2863 and cg2865

10. phosphoribosylaminoimidazole synthase, EC 6.3.3.1
   ATP + 2-(Formamido)-N1-(5-phospho D ribosyl)acetamidine => ADP + 5-amino-1-(5-phospho D ribosyl)imidazole + 2 H+ + Phosphate  (cytosol)
   Genes: cg2856

11. phosphoribosylaminoimidazole carboxylase, EC 6.3.4.18
   5-amino-1-(5-phospho D ribosyl)imidazole + ATP + Bicarbonate => 5-phosphoribosyL_5-carboxyaminoimidazole + ADP + H+ + Phosphate  (cytosol)
   Genes: cg0816

12. phosphoribosylaminoimidazole carboxylase (mutase rxn), EC 5.4.99.18
   5-phosphoribosyL_5-carboxyaminoimidazole => 5-amino-1-(5-phospho D ribosyl)imidazole-4-carboxylate  (cytosol)
   Genes: cg0820

13. phosphoribosylaminoimidazolesuccinocarboxamide synthase, EC 6.3.2.6
   5-amino-1-(5-phospho D ribosyl)imidazole-4-carboxylate + L_Aspartate + ATP => (S)-2-[5-Amino-1-(5-phospho D ribosyl)imidazole-4-carboxamido]succinate + ADP + H+ + Phosphate  (cytosol)
   Genes: cg2874

14. adenylosuccinate lyase, EC 4.3.2.2
   (S)-2-[5-Amino-1-(5-phospho D ribosyl)imidazole-4-carboxamido]succinate => 5-Amino-1-(5-Phospho D ribosyl)imidazole-4-carboxamide + Fumarate  (cytosol)
   Genes: cg2876

15. phosphoribosylaminoimidazolecarboxamide formyltransferase, EC 2.1.2.3
   10-Formyltetrahydrofolate + 5-Amino-1-(5-Phospho D ribosyl)imidazole-4-carboxamide => 5-Formamido-1-(5-phospho D ribosyl)imidazole-4-carboxamide + 5,6,7,8-Tetrahydrofolate  (cytosol)
   Genes: cg0984

16. IMP cyclohydrolase, EC 2.1.2.3, 3.5.4.10
   5-Formamido-1-(5-phospho D ribosyl)imidazole-4-carboxamide => H2O + IMP  (cytosol)

17. adenylosuccinate synthase, EC 6.3.4.4
   L_Aspartate + GTP + IMP => N6-(1,2_Dicarboxyethyl)-AMP + GDP + 2 H+ + Phosphate  (cytosol)
   Genes: cg3063

18. adenylsuccinate lyase, EC 4.3.2.2
   N6-(1,2_Dicarboxyethyl)-AMP => AMP + Fumarate  (cytosol)
   Genes: cg2876

19. IMP dehydrogenase, EC 1.1.1.205
   H2O + IMP + NAD+ => H+ + NADH + Xanthosine 5'-phosphate  (cytosol)
   Genes: cg0699 and cg0700 and cg2964

20. GMP synthase, EC 6.3.5.2
   ATP + L_Glutamine + H2O + Xanthosine 5'-phosphate => AMP + L_Glutamate + GMP + 2 H+ + Diphosphate  (cytosol)
   Genes: cg0703

21. GAR transformylase-T, EC 2.1.2, 2.1.2.-
   ATP + Formate + N1-(5-Phospho D ribosyl)glycinamide => ADP + N2-FormyL N1-(5-phospho D ribosyl)glycinamide + H+ + Phosphate  (cytosol)

22. dihydroorotic acid (menaquinone-8)
   (S)_Dihydroorotate + Menaquinone 8 => Menaquinol 8 + Orotate  (cytosol)
   Genes: cg1713

23. orotidine-5'-phosphate decarboxylase, EC 4.1.1.23
   H+ + Orotidine 5'-phosphate => CO2 + UMP  (cytosol)
   Genes: cg1812

Subsystem: Purine and Pyrimidine Biosynthesis